One subsystem of Path2Models BMID000000141918, a genome-scale metabolic model of Corynebacterium jeikeium (strain K411): 22 reactions and 42 genes.
The model assigns no subsystems; reactions are grouped by the KEGG pathway of their KEGG reaction, so a group may be only a fragment of its pathway. Arrows are two-way because the pipeline did not curate directions.

1. isocitrate hydro-lyase (cis-aconitate-forming), EC 4.2.1.3
   H2O + cis-aconitate(3-) ⇌ isocitrate(3-)  (intracellular)
   Genes: jk0969

2. Isocitrate:NADP+ oxidoreductase (decarboxylating), EC 1.1.1.42
   CO(2) + 2-oxoglutarate + NADPH ⇌ NADP(+) + isocitrate(3-)  (intracellular)
   Genes: jk1693

3. 5,10-methylenetetrahydrofolate:NADP+ oxidoreductase, EC 1.5.1.5
   (6R)-5,10-methylenetetrahydrofolate + NADP(+) ⇌ (6R)-5,10-methenyltetrahydrofolate + NADPH  (intracellular)
   Genes: jk1697 or MetaCyc_GJ8V_1746_MONOMER

4. 5,10-Methenyltetrahydrofolate 5-hydrolase (decyclizing), EC 3.5.4.9, 6.3.4.3
   H2O + (6R)-5,10-methenyltetrahydrofolate ⇌ H(+) + 10-formyltetrahydrofolate(2-)  (intracellular)
   Genes: jk1697 or MetaCyc_GJ8V_1746_MONOMER

5. Formate:tetrahydrofolate ligase (ADP-forming), EC 3.5.4.9, 6.3.4.3
   ATP + formate + (6S)-5,6,7,8-tetrahydrofolate ⇌ 10-formyltetrahydrofolate(2-) + ADP + phosphate  (intracellular)
   Genes: jk0881 or jk0239 or jk1556 or jk1557 or MetaCyc_GJ8V_914_MONOMER

6. citrate hydro-lyase (cis-aconitate-forming), EC 4.2.1.3, 4.2.1.4
   H2O + cis-aconitate(3-) ⇌ citrate  (intracellular)
   Genes: jk0969 or MetaCyc_GJ8V_1004_MONOMER

7. acetyl-CoA:oxaloacetate C-acetyltransferase [(pro-S)-carboxymethyl-forming, ADP-phosphorylating], EC 2.3.3.8, 4.1.3.6
   CoA + citrate + ATP ⇌ acetyl-CoA(4-) + oxaloacetate + ADP + phosphate  (intracellular)
   Genes: jk0426 or jk1547

8. Acetyl-CoA:acetyl-CoA C-acetyltransferase, EC 2.3.1.16, 2.3.1.9
   CoA + acetoacetyl-CoA(4-) ⇌ 2 acetyl-CoA(4-)  (intracellular)
   Genes: jk0160 or jk0823 or jk1543

9. acetyl-CoA:phosphate acetyltransferase, EC 2.3.1.8
   CoA + acetyl phosphate(2-) ⇌ acetyl-CoA(4-) + phosphate  (intracellular)
   Genes: jk0250 or MetaCyc_GJ8V_256_MONOMER

10. Acetyl-CoA:carbon-dioxide ligase (ADP-forming), EC 6.4.1.2
   H(+) + malonyl-CoA(5-) + ADP + phosphate ⇌ acetyl-CoA(4-) + ATP + bicarbonate  (intracellular)
   Genes: jk0405 or jk1550 or jk1669

11. pyruvate:ferredoxin 2-oxidoreductase (CoA-acetylating), EC 1.2.7.-, 1.2.7.1
   H(+) + CO(2) + reduced ferredoxin + acetyl-CoA(4-) ⇌ CoA + oxidized ferredoxin + pyruvate  (intracellular)
   Genes: jk0661 or jk1936

12. 2-oxoglutarate:ferredoxin oxidoreductase (decarboxylating), EC 1.2.7.3
   2 H(+) + CO(2) + 2 reduced ferredoxin + succinyl-CoA(5-) ⇌ CoA + 2 oxidized ferredoxin + 2-oxoglutarate  (intracellular)
   Genes: jk0707 or jk1373 or jk1936

13. ATP:pyruvate,water phosphotransferase, EC 2.7.9.2
   H2O + pyruvate + ATP ⇌ 2 H(+) + AMP + phosphoenolpyruvate + phosphate  (intracellular)
   Genes: jk0772 or jk0801

14. phosphate:oxaloacetate carboxy-lyase (adding phosphate;phosphoenolpyruvate-forming), EC 4.1.1.31
   H(+) + oxaloacetate + phosphate ⇌ CO(2) + H2O + phosphoenolpyruvate  (intracellular)
   Genes: jk0998 or jk0151

15. (S)-malate:NAD+ oxidoreductase, EC 1.1.1.299, 1.1.1.37, 1.1.1.38
   H(+) + NADH(2-) + oxaloacetate ⇌ NAD(+) + (S)-malate  (intracellular)
   Genes: jk0548 or MetaCyc_GJ8V_573_MONOMER

16. (S)-malate hydro-lyase (fumarate-forming), EC 4.2.1.2
   H2O + fumarate(2-) ⇌ (S)-malate  (intracellular)
   Genes: jk1454 or MetaCyc_GJ8V_1500_MONOMER

17. (S)-3-Hydroxybutanoyl-CoA:NAD+ oxidoreductase, EC 1.1.1.157, 1.1.1.211, 1.1.1.35
   H(+) + NADH(2-) + acetoacetyl-CoA(4-) ⇌ (S)-3-hydroxybutanoyl-CoA(4-) + NAD(+)  (intracellular)
   Genes: jk0159 or jk0588

18. (S)-3-Hydroxybutanoyl-CoA hydro-lyase, EC 4.2.1.-, 4.2.1.116, 4.2.1.17, 4.2.1.55
   H2O + crotonoyl-CoA(4-) ⇌ (S)-3-hydroxybutanoyl-CoA(4-)  (intracellular)
   Genes: jk0159 or jk0431

19. 5-methyltetrahydrofolate:NAD+ oxidoreductase, EC 1.5.1.20
   H(+) + NADH(2-) + (6R)-5,10-methylenetetrahydrofolate ⇌ 5-methyltetrahydrofolate(2-) + NAD(+)  (intracellular)
   Genes: jk0737 or MetaCyc_GJ8V_766_MONOMER

20. 3-Hydroxypropionyl-CoA hydro-lyase, EC 4.2.1.116, 4.2.1.17
   H2O + acryloyl-CoA(4-) ⇌ 3-hydroxypropanoyl-CoA(4-)  (intracellular)
   Genes: jk0159 or jk0431

21. ATP:acetate phosphotransferase, EC 2.7.2.1, 2.7.2.15
   acetyl phosphate(2-) + ADP ⇌ acetate + ATP  (intracellular)
   Genes: jk0251 or MetaCyc_GJ8V_257_MONOMER

22. Succinate:(acceptor) oxidoreductase, EC 1.3.5.1, 1.3.99.1
   H(+) + succinate(2-) + FAD ⇌ H(+) + FADH2 + fumarate(2-)  (intracellular)
   Genes: jk1927 or jk1928 or jk1929

Genes: jk1454, MetaCyc_GJ8V_1500_MONOMER, jk0969, MetaCyc_GJ8V_1004_MONOMER, jk0548, MetaCyc_GJ8V_573_MONOMER, jk0159, jk0588, jk0431, jk0160, jk0823, jk1543, jk0250, MetaCyc_GJ8V_256_MONOMER, jk0251, MetaCyc_GJ8V_257_MONOMER, jk1693, jk0998, jk0151, jk1927, jk1928, jk1929, jk0737, MetaCyc_GJ8V_766_MONOMER, jk1697, MetaCyc_GJ8V_1746_MONOMER, jk0881, jk0239, jk1556, jk1557, MetaCyc_GJ8V_914_MONOMER, jk0405, jk1550, jk1669, jk0661, jk1936, jk0426, jk1547, jk0772, jk0801, jk0707, jk1373

Subsystem: Carbon fixation pathways in prokaryotes